Escherichia_coli_W3110_SEED_model (yw595/SEED): genome-scale metabolic model of Escherichia coli str. K-12 substr. W3110
File Seed316407.3.xml in the GitHub repository yw595/SEED.

The model has 1633 reactions, 1459 metabolites and 1166 genes. Metabolites by compartment: cytosol 1122, extracellular 337.

Subsystems (reactions, genes):
- Reactions with no subsystem: 826, 564
- Exchange and demand reactions: 169, 0
- Purine conversions: 35, 22
- Fatty Acid Biosynthesis FASII: 34, 15
- pyrimidine conversions: 31, 17
- Folate Biosynthesis: 19, 14
- Methionine Biosynthesis: 18, 17
- KDO2-Lipid A biosynthesis: 15, 15
- TCA Cycle: 15, 18
- Branched-Chain Amino Acid Biosynthesis: 14, 13
- Heme and Siroheme Biosynthesis: 13, 10
- De Novo Purine Biosynthesis: 12, 12
- NAD and NADP cofactor biosynthesis global: 12, 12
- Pyridoxin (Vitamin B6) Biosynthesis: 10, 9
- Mevalonate Branch of Isoprenoid Biosynthesis: 10, 8
- Formaldehyde assimilation: Ribulose monophosphate pathway: 10, 10
- Coenzyme A Biosynthesis: 10, 9
- Histidine Biosynthesis: 9, 7
- Glutamine, Glutamate, Aspartate and Asparagine Biosynthesis: 9, 12
- Tryptophan synthesis: 9, 6
- Riboflavin, FMN and FAD metabolism: 8, 6
- Glycerol and Glycerol-3-phosphate Uptake and Utilization: 8, 11
- n-Phenylalkanoic acid degradation: 8, 6
- Ubiquinone Biosynthesis: 7, 9
- Arginine Biosynthesis: 7, 7
- Arginine and Ornithine Degradation: 7, 7
- Common Pathway For Synthesis of Aromatic Compounds (DAHP synthase to chorismate): 7, 13
- D-Galacturonate Utilization: 7, 6
- Lysine Biosynthesis DAP Pathway: 7, 7
- Thiamin biosynthesis: 7, 6
- Menaquinone and Phylloquinone Biosynthesis: 7, 7
- Sialic Acid Metabolism: 6, 5
- Methylcitrate cycle: 6, 6
- Pterin biosynthesis: 6, 2
- Inorganic Sulfur Assimilation: 6, 8
- Central meta-cleavage pathway of aromatic compound degradation: 6, 3
- Polyamine Metabolism: 6, 8
- LOS core oligosaccharide biosynthesis: 6, 6
- Deoxyribose and Deoxynucleoside Catabolism: 6, 6
- Pyruvate metabolism I: anaplerotic reactions, PEP: 6, 7
- L-ascorbate utilization (and related gene clusters): 6, 7
- Pentose phosphate pathway: 5, 8
- D-gluconate and ketogluconates metabolism: 5, 5
- Isoleucine degradation: 5, 8
- Glycolysis and Gluconeogenesis: 5, 9
- Maltose and Maltodextrin Utilization: 5, 5
- Proline Synthesis: 5, 4
- Cobalamin synthesis: 5, 5
- Isoprenoid Biosynthesis: 5, 4
- Phenylalanine and Tyrosine Branches from Chorismate: 5, 3
- MLST: 5, 6
- Fermentations: Mixed acid: 4, 9
- Threonine degradation: 4, 4
- D-galactarate, D-glucarate and D-glycerate catabolism: 4, 5
- dTDP-rhamnose synthesis: 4, 7
- Lactose and Galactose Uptake and Utilization: 4, 4
- Coenzyme B12 biosynthesis: 4, 2
- Phenylpropionate Degradation: 4, 5
- Methylglyoxal Metabolism: 4, 5
- Sucrose Metabolism: 4, 4
- Biotin biosynthesis: 4, 5
- Threonine and Homoserine Biosynthesis: 4, 5
- L-fucose utilization: 4, 4
- Acetyl-CoA fermentation to Butyrate: 3, 4
- Butanol Biosynthesis: 3, 10
- D-galactonate catabolism: 3, 3
- Pyruvate metabolism II: acetyl-CoA, acetogenesis from pyruvate: 3, 3
- D-Tagatose and Galactitol Utilization: 3, 7
- Serine Biosynthesis: 3, 3
- Mannose Metabolism: 3, 3
- Beta-Glucoside Metabolism: 3, 3
- Alanine biosynthesis: 3, 4
- Glycine cleavage system: 3, 4
- L-rhamnose utilization: 3, 3
- Trehalose Biosynthesis: 3, 3
- Proline, 4-hydroxyproline uptake and utilization: 3, 1
- Macromolecule biosynthesis: 3, 103
- CMP-N-acetylneuraminate Biosynthesis: 2, 2
- Colanic acid biosynthesis: 2, 2
- Inositol catabolism: 2, 1
- Glycolate, glyoxylate interconversions: 2, 2
- Siderophore enterobactin biosynthesis and ferric enterbactin transport: 2, 3
- Valine degradation: 2, 2
- L-Arabinose utilization: 2, 2
- Biphenyl Degradation: 2, 2
- Protection from Reactive Oxygen Species: 2, 5
- Threonine anaerobic catabolism gene cluster: 2, 6
- Hexitol degradation: 2, 3
- Glyoxylate bypass: 2, 3
- Respiratory dehydrogenases 1: 2, 2
- Choline and Betaine Uptake and Betaine Biosynthesis: 2, 1
- Pyruvate Alanine Serine Interconversions: 2, 3
- D-ribose utilization: 2, 3
- One-carbon metabolism by tetrahydropterines: 2, 2
- Glycerolipid and Glycerophospholipid Metabolism in Bacteria: 2, 8
- Glutathione synthesis: 2, 2
- Trehalose Uptake and Utilization: 2, 3
- Ribitol, Xylitol, Arabitol, Mannitol and Sorbitol utilization: 1, 1
- Dihydroxyacetone kinases: 1, 7
- Methicillin resistance in Staphylococci: 1, 1
- Xylose utilization: 1, 1
- Mannitol Utilization: 1, 1
- Lysine degradation: 1, 2
- Fructose utilization: 1, 1
- Protein Acetylation and Deacetylation in Bacteria: 1, 1
- Di-Inositol-Phosphate biosynthesis: 1, 1
- Leucine Degradation and HMG-CoA Metabolism: 1, 1
- Sucrose utilization: 1, 1
- Aromatic amino acid degradation: 1, 1
- Chitin and N-acetylglucosamine utilization: 1, 1
- Calvin-Benson cycle: 1, 2
- Pyruvate:ferredoxin oxidoreductase: 1, 1
- Lipid A-Ara4N pathway ( Polymyxin resistance ): 1, 1
- Glu-tRNA(Gln) transamidation: 1, 1
- Chorismate Synthesis: 1, 2
- tRNA modification Archaea Henri: 1, 1
- Propionyl-CoA to Succinyl-CoA Module: 1, 1
- Teichoic and lipoteichoic acids biosynthesis: 1, 1
- Fermentations: Lactate: 1, 1
- N-linked Glycosylation in Bacteria: 1, 1
- Entner-Doudoroff Pathway: 1, 1
- Fructooligosaccharides(FOS) and Raffinose Utilization: 1, 1
- Phenylalanine synthesis: 1, 1
- Serine-glyoxylate cycle: 1, 1
- Propanediol utilization: 1, 1
- Formate dehydrogenase: 1, 8
- Ethanolamine utilization: 1, 2
- tRNA processing: 1, 6
- Succinate dehydrogenase: 1, 8
- Glyoxylate Synthesis: 1, 1

Biomass reaction Biomass: 34.7965 H2O + 40.1701 ATP + 0.00556904 NAD + 0.00556904 NADP + 0.00556904 CoA + 0.00556904 FAD + 0.00556904 Pyridoxal phosphate + 0.00556904 S-Adenosyl-L-methionine + 0.256013 L-Glutamate + 0.00556904 Mn2+ + 0.595803 Glycine + 0.00556904 Zn2+ + 0.500058 L-Alanine + 0.209101 GTP + 0.333546 L-Lysine + 0.234679 L-Aspartate + 0.00556904 Sulfate + 0.288275 L-Arginine + 0.129877 CTP + 0.256013 L-Glutamine + 0.209702 L-Serine + 0.00556904 Cu2+ + 0.149341 L-Methionine + 0.140267 UTP + 0.00556904 Ca2+ + 0.0551573 L-Tryptophan + 0.180562 L-Phenylalanine + 0.134251 L-Tyrosine + 0.0889802 L-Cysteine + 0.00556904 Cl- + 0.438657 L-Leucine + 0.011559 dATP + 0.0926226 L-Histidine + 0.215426 L-Proline + 0.234679 L-Asparagine + 0.00556904 Co2+ + 0.411598 L-Valine + 0.246647 L-Threonine + 0.00556904 Calomide + 0.00556904 K+ + 0.00556904 Riboflavin + 0.0119347 dGTP + 0.00556904 Mg_Mg + 0.00556904 Spermidine + 0.282551 L-Isoleucine + 0.0119347 dCTP + 0.011559 TTP + 0.0290879 Bactoprenyl diphosphate + 0.00556904 Fe2+ + 0.00556904 fe3 + 0.00556904 ACP + 0.00556904 2-Demethylmenaquinone 8 + 0.0290879 core oligosaccharide lipid A + 0.00556904 Menaquinone 8 + 0.010648 phosphatidylethanolamine dioctadecanoyl + 0.010648 Phosphatidylglycerol dioctadecanoyl + 0.0290879 Peptidoglycan polymer (n subunits) + 0.010648 Diisoheptadecanoylphosphatidylethanolamine + 0.010648 Dianteisoheptadecanoylphosphatidylethanolamine + 0.010648 Diisoheptadecanoylphosphatidylglycerol + 0.010648 Dianteisoheptadecanoylphosphatidylglycerol + 0.010648 Stearoylcardiolipin (B. subtilis) + 0.010648 Isoheptadecanoylcardiolipin (B. subtilis) + 0.010648 Anteisoheptadecanoylcardiolipin (B. subtilis) + Protein biosynthesis + DNA replication + RNA transcription => 40 ADP + 39.9944 Phosphate + 0.602396 PPi + 40 H+ + 0.00556904 Dimethylbenzimidazole + 0.00556904 Cobinamide + Biomass + 0.00556904 apo-ACP + 0.0290879 Peptidoglycan polymer (n-1 subunits)